Cysteine and methionine metabolism in Desulfitobacterium dichloroeliminans (strain LMG P-21439 / DCA1)
Subsystem of Path2Models BMID000000142243, a genome-scale metabolic model of Desulfitobacterium dichloroeliminans (strain LMG P-21439 / DCA1). It holds 28 reactions and 29 genes.
The model assigns no subsystems; reactions are grouped by the KEGG pathway of their KEGG reaction, so a group may be only a fragment of its pathway. Arrows are two-way because the pipeline did not curate directions.

1. ATP:L-aspartate 4-phosphotransferase, EC 2.7.2.4
   ATP + L-aspartate(1-) <=> 4-phosphonato-L-aspartic acid(2-) + ADP  (intracellular)
   Genes: Desdi_2246 or Desdi_2562
   KEGG R00480

2. L-Aspartate-4-semialdehyde:NADP+ oxidoreductase (phosphorylating), EC 1.2.1.11
   H(+) + 4-phosphonato-L-aspartic acid(2-) + NADPH <=> L-aspartate 4-semialdehyde + NADP(+) + phosphate  (intracellular)
   Genes: Desdi_2563
   KEGG R02291

3. L-Homoserine:NAD+ oxidoreductase, EC 1.1.1.3
   H(+) + NADH(2-) + L-aspartate 4-semialdehyde <=> L-homoserine zwitterion + NAD(+)  (intracellular)
   Genes: Desdi_1610
   KEGG R01773

4. L-homoserine:NADP+ oxidoreductase, EC 1.1.1.3
   H(+) + L-aspartate 4-semialdehyde + NADPH <=> L-homoserine zwitterion + NADP(+)  (intracellular)
   Genes: Desdi_1610
   KEGG R01775

5. Succinyl-CoA:L-homoserine O-succinyltransferase, EC 2.3.1.46
   CoA + O-succinyl-L-homoserinate(1-) <=> L-homoserine zwitterion + succinyl-CoA(5-)  (intracellular)
   Genes: Desdi_3319
   KEGG R01777

6. 5-Methylthio-5-deoxy-D-ribose-1-phosphate ketol-isomerase, EC 5.3.1.23
   S-methyl-5-thio-alpha-D-ribose 1-phosphate(2-) <=> S-methyl-5-thio-D-ribulose 1-phosphate(2-)  (intracellular)
   Genes: Desdi_2654
   KEGG R04420

7. S-methyl-5'-thioadenosine:phosphate S-methyl-5-thio-alpha-D-ribosyl-transferase, EC 2.4.2.28
   adenine + S-methyl-5-thio-alpha-D-ribose 1-phosphate(2-) <=> 5'-S-methyl-5'-thioadenosine + phosphate  (intracellular)
   Genes: Desdi_2655
   KEGG R01402

8. S-adenosylmethioninamine:putrescine 3-aminopropyltransferase, EC 2.5.1.16
   H(+) + spermidine(3+) + 5'-S-methyl-5'-thioadenosine <=> putrescine + S-adenosylmethioninaminium  (intracellular)
   Genes: Desdi_0147
   KEGG R01920

9. S-adenosyl-L-methionine carboxy-lyase [(5-deoxy-5-adenosyl)(3-aminopropyl)methylsulfonium-forming], EC 4.1.1.50
   H(+) + S-adenosyl-L-methionine <=> CO(2) + S-adenosylmethioninaminium  (intracellular)
   Genes: Desdi_0984 or Desdi_2329
   KEGG R00178

10. S-adenosylmethioninamine:spermidine 3-aminopropyltransferase, EC 2.5.1.16, 2.5.1.22
   H(+) + 5'-S-methyl-5'-thioadenosine + spermine(4+) <=> spermidine(3+) + S-adenosylmethioninaminium  (intracellular)
   Genes: Desdi_0147
   KEGG R02869

11. S-Adenosyl-L-homocysteine hydrolase, EC 3.3.1.1
   S-adenosyl-L-homocysteine + H2O <=> homocysteine zwitterion + adenosine  (intracellular)
   Genes: Desdi_2124
   KEGG R00192

12. 5-Methyltetrahydrofolate:L-homocysteine S-methyltransferase, EC 2.1.1.13, 2.1.1.14
   L-methionine zwitterion + (6S)-5,6,7,8-tetrahydrofolate <=> homocysteine zwitterion + 5-methyltetrahydrofolate(2-)  (intracellular)
   Genes: Desdi_0377 or Desdi_2542 or Desdi_2551
   KEGG R00946

13. O-acetyl-L-homoserine:hydrogen sulfide S-(3-amino-3-carboxypropyl)transferase, EC 2.5.1.49, 4.2.99.10, 4.2.99.8
   O-acetyl-L-homoserine zwitterion + hydrogen sulfide <=> homocysteine zwitterion + acetate  (intracellular)
   Genes: Desdi_0925
   KEGG R01287

14. O3-acetyl-L-serine:hydrogen-sulfide 2-amino-2-carboxyethyltransferase, EC 2.5.1.47, 2.5.1.49, 2.5.1.65, 4.2.99.8
   acetate + L-cysteine zwitterion <=> O-acetyl-L-serine zwitterion + hydrogen sulfide  (intracellular)
   Genes: Desdi_0928 or Desdi_1096
   KEGG R00897

15. acetyl-CoA:L-serine O-acetyltransferase, EC 2.3.1.30
   CoA + O-acetyl-L-serine zwitterion <=> acetyl-CoA(4-) + L-serine  (intracellular)
   Genes: Desdi_0410
   KEGG R00586

16. L-Serine hydro-lyase, EC 4.3.1.17
   2-aminoacrylic acid + H2O <=> L-serine  (intracellular)
   Genes: Desdi_2721 or Desdi_2722
   KEGG R00590

17. D-cysteine sulfide-lyase (deaminating; pyruvate-forming), EC 4.4.1.15
   H2O + D-cysteine zwitterion <=> H(+) + NH4(+) + pyruvate + hydrogen sulfide  (intracellular)
   Genes: Desdi_0199
   KEGG R01874

18. 3-sulfolactate bisulfite-lyase, EC 4.4.1.24
   pyruvate + HSO(3)(-) <=> 3-sulfonatolactate(2-)  (intracellular)
   Genes: Desdi_3120 or Desdi_3121 or Desdi_3123 or Desdi_3124
   KEGG R07633

19. O-acetyl-L-homoserine acetate-lyase (L-homocysteine forming), EC 2.5.1.49
   H(+) + thioredoxin + trioxidosulfanidosulfate(1-) + O-acetyl-L-homoserine zwitterion <=> homocysteine zwitterion + thioredoxin disulfide + acetate + HSO(3)(-)  (intracellular)
   Genes: Desdi_0925
   KEGG R02026

20. S-Adenosyl-L-methionine:L-homocysteine S-methyltransferase, EC 2.1.1.-, 2.1.1.10
   H(+) + S-adenosyl-L-homocysteine + L-methionine zwitterion <=> homocysteine zwitterion + S-adenosyl-L-methionine  (intracellular)
   Genes: Desdi_0377 or Desdi_2542 or Desdi_2551
   KEGG R00650

21. ATP:L-methionine S-adenosyltransferase, EC 2.5.1.6
   H2O + ATP + L-methionine zwitterion <=> diphosphate(3-) + S-adenosyl-L-methionine + phosphate  (intracellular)
   Genes: Desdi_2745
   KEGG R00177

22. S-Adenosyl-L-methionine:DNA (cytosine-5-)-methyltransferase, EC 2.1.1.37
   H(+) + a DNA 5-methylcytosine + S-adenosyl-L-homocysteine <=> DNA-Cytosines + S-adenosyl-L-methionine  (intracellular)
   Genes: Desdi_1341 or Desdi_1733
   KEGG R04858

23. Trimethylaminoacetate:L-homosysteine S-methyltransferase, EC 2.1.1.5
   homocysteine zwitterion + betaine <=> N,N-dimethylglycine zwitterion + L-methionine zwitterion  (intracellular)
   Genes: Desdi_0377 or Desdi_2542 or Desdi_2551
   KEGG R02821

24. 5-Methyltetrahydropteroyltri-L-glutamate:L-homocysteine S-methyltransferase, EC 2.1.1.14
   homocysteine zwitterion + 5-methyltetrahydropteroyltri-L-glutamate(4-) <=> tetrahydropteroyltri-L-glutamate(4-) + L-methionine zwitterion  (intracellular)
   Genes: Desdi_0377 or Desdi_2542 or Desdi_2551
   KEGG R04405

25. L-cysteate:2-oxoglutarate aminotransferase, EC 2.6.1.1
   2-oxoglutarate + L-cysteate(1-) <=> 3-sulfonatopyruvate(2-) + L-glutamate  (intracellular)
   Genes: Desdi_1565
   KEGG R02433

26. 3-sulfino-L-alanine:2-oxoglutarate aminotransferase, EC 2.6.1.-, 2.6.1.1
   2-oxoglutarate + 3-sulfino-L-alanine <=> 3-sulfinyl-pyruvate + L-glutamate  (intracellular)
   Genes: Desdi_1565
   KEGG R02619

27. L-Cysteine:2-oxoglutarate aminotransferase, EC 2.6.1.1, 2.6.1.3
   2-oxoglutarate + L-cysteine zwitterion <=> 3-mercaptopyruvate + L-glutamate  (intracellular)
   Genes: Desdi_1565
   KEGG R00895

28. L-cysteine:2-oxoglutarate aminotransferase, EC 2.6.1.1
   2-oxoglutarate + L-cysteine zwitterion <=> 3-mercaptopyruvate + glutamate(1-)  (intracellular)
   Genes: Desdi_1565
   KEGG R00896